Alanine, aspartate and glutamate metabolism in Weissella oryzae
Subsystem of 1129792.0 (lanl/friendlyNets), a genome-scale metabolic model of Weissella oryzae. It holds 10 reactions and 8 genes.
The model file names no subsystems; reactions are grouped by the subsystem or pathway that their identifiers have in BiGG, VMH, KEGG or MetaCyc, so a group may be only a fragment of its pathway.

- H2O + 2 ATP + CO2 + NH3 -> Carbamoylphosphate + 2 ADP + Phosphate + 3 H+ in the cytosol. Carbon-dioxide:ammonia ligase (ADP-forming,carbamate-phosphorylating) (EC 6.3.4.16, 6.3.4.16-), encoded by GAK30920.1.
- NH3 + Fumarate -> L-Aspartate in the cytosol. L-Aspartate ammonia-lyase (EC 3.5.1.38, 4.3.1.1), no gene assigned.
- 2-Oxoglutarate + L-Aspartate <-> L-Glutamate + Oxaloacetate in the cytosol. L-Aspartate:2-oxoglutarate aminotransferase (EC 2.6.1.1), encoded by GAK31517.1 or GAK31131.1.
- L-Glutamine + D-fructose-6-phosphate <-> L-Glutamate + D-Glucosamine phosphate in the cytosol. L-glutamine:D-fructose-6-phosphate isomerase (deaminating) (EC 2.6.1.16), encoded by GAK30428.1.
- ATP + NH3 + L-Glutamate -> ADP + Phosphate + L-Glutamine + H+ in the cytosol. L-Glutamate:ammonia ligase (ADP-forming) (EC 6.3.1.2), encoded by GAK31740.1.
- H2O + L-Glutamine -> NH3 + L-Glutamate in the cytosol. L-Glutamine amidohydrolase (EC 3.5.1.2, 3.5.1.38, 6.3.5.4), encoded by GAK31669.1 or GAK31668.1.
- NADH + L-Glutamate + H+ -> 2 H2O + NAD + 1-Pyrroline-5-carboxylate in the cytosol. (S)-1-pyrroline-5-carboxylate:NAD+ oxidoreductase (EC 1.5.1.12), no gene assigned.
- NADH + 2-Oxoglutarate + L-Glutamine + H+ -> NAD + 2 L-Glutamate in the cytosol. L-glutamate:NAD+ oxidoreductase (transaminating) (EC 1.4.1.14), no gene assigned.
- ATP + NH3 + L-Aspartate -> PPi + AMP + 2 H+ + L-Asparagine in the cytosol. L-Aspartate:ammonia ligase (AMP-forming) (EC 6.3.1.1, 6.3.5.4), no gene assigned.
- L-Asparagine + H2O -> NH3 + L-Aspartate in the cytosol. L-Asparagine amidohydrolase (EC 3.5.1.1, 3.5.1.38), encoded by GAK30089.1.